One subsystem of 1080 (emmaatlls/git_repository_emma), a genome-scale metabolic model of an organism or community that the file does not name: 10 reactions and 10 genes.
The model file names no subsystems; reactions are grouped by the subsystem or pathway that their identifiers have in BiGG, VMH, KEGG or MetaCyc, so a group may be only a fragment of its pathway.

1. Agmatine deaminase, EC 3.5.3.12
   Agmatine + H2O → N-Carbamoylputrescine + Ammonium  (cytosol)

2. N-carbamoylputrescine amidohydrolase
   N-Carbamoylputrescine + 2 H2O + H+ → Bicarbonate + Ammonium + Putrescine  (cytosol)
   Genes: NOCFIE_01144 or NOCFIE_04581

3. Urea carboxylase, EC 6.3.4.6
   ATP + Bicarbonate + Urea ⇌ ADP + Allophanate + H+ + Phosphate  (cytosol)
   Genes: NOCFIE_04165

4. Allophanate hydrolase, EC 3.5.1.54
   Allophanate + H2O + 3 H+ → 2 CO2 + 2 Ammonium  (cytosol)
   Genes: NOCFIE_04164 or NOCFIE_04165

5. Allantoinase, EC 3.5.2.5
   Allantoin + H2O → Allantoate + H+  (cytosol)
   Genes: NOCFIE_02114 or NOCFIE_03430

6. Carboxylic acid dissociation
   CO2 + H2O ⇌ Carbonic acid  (cytosol)
   Genes: NOCFIE_02013

7. Nitrite Reductase (NADPH), EC 1.7.1.4
   5 H+ + 3 NADPH + Nitrite → 2 H2O + 3 NADP+ + Ammonium  (cytosol)
   Genes: NOCFIE_03194

8. Nitrite reductase (NADH)
   4 H+ + 3 NADH + Nitrite → H2O + 3 NAD+ + Ammonium hydroxide  (cytosol)
   Genes: NOCFIE_03194

9. Nitrite reductase (NADPH), EC 1.7.1.4
   4 H+ + 3 NADPH + Nitrite → H2O + 3 NADP+ + Ammonium hydroxide  (cytosol)
   Genes: NOCFIE_03194

10. Ureidoglycolate hydrolase, EC 3.5.1.116, 3.5.3.19
   H2O + 2 H+ + (-)-Ureidoglycolate → CO2 + Glyoxylate + 2 Ammonium  (cytosol)
   Genes: NOCFIE_02987 or NOCFIE_03426

Genes: NOCFIE_02114, NOCFIE_03430, NOCFIE_04164, NOCFIE_04165, NOCFIE_01144, NOCFIE_04581, NOCFIE_02013, NOCFIE_03194, NOCFIE_02987, NOCFIE_03426

Subsystem: Nitrogen metabolism